One subsystem of Model Exported from COBRA Toolbox (emilpaulitz/PCM), a genome-scale metabolic model of Arabidopsis thaliana: 5 reactions and 12 genes.

1. IMP 1,2-hydrolase (decyclizing), EC 3.5.4.10
   H2O, water + Inosine 5-Monophosphate <=> 5-Formamidoimidazole-4-carboxamide ribotide  (chloroplast)
   Genes: AT2G35040 or lcl_NC_003071.7_prot_NP_001189681.1_5018 or lcl_NC_003071.7_prot_NP_850240.1_5017
   Rhea 18445, 18446; KEGG R01127; MetaNetX MNXR188247

2. 1-(5-phospho-D-ribosyl)-5-amino-4-imidazolecarboxylate carboxy-lyase, EC 4.1.1.21
   H+, proton + 5-amino-1-(5-phosphonato-D-ribosyl)imidazolium-4-carboxylate <=> CO2, carbon dioxide + 5-Aminoimidazole ribonucleotide  (chloroplast)
   Genes: AT2G37690 or lcl_NC_003071.7_prot_NP_181305.2_5513
   Rhea 10792, 10793; KEGG R04209; MetaNetX MNXR108735

3. PIMCAR carboxy-lyase, EC 4.1.1.21
   CO2, carbon dioxide + 5-Aminoimidazole ribonucleotide => H+, proton + 5-amino-1-(5-phosphonato-D-ribosyl)imidazolium-4-carboxylate  (chloroplast)
   Genes: AT2G37690 or lcl_NC_003071.7_prot_NP_181305.2_5513
   Rhea 10792, 10793; KEGG R04209; MetaNetX MNXR108735

4. SAICAR synthetase, EC 6.3.2.6
   Adenosine 5-triphosphate + Aspartate + 5-amino-1-(5-phosphonato-D-ribosyl)imidazolium-4-carboxylate => Adenosine 5-diphosphate + Orthophosphate + 2 H+, proton + (2S)-2-[5-amino-1-(5-O-phosphonato-beta-D-ribosyl)imidazole-4-carboxamido]succinate  (chloroplast)
   Genes: PUR7 or lcl_NC_003074.8_prot_NP_001030739.1_3957 or lcl_NC_003074.8_prot_NP_001319605.1_3955 or lcl_NC_003074.8_prot_NP_188748.1_3956
   Rhea 22628, 22629; KEGG R04591; MetaNetX MNXR192576

5. 1-(5'-phosphoribosyl)-5-amino-4-(N-succinocarboxamide)-imidazole AMP-lyase, EC 4.3.2.2
   (2S)-2-[5-amino-1-(5-O-phosphonato-beta-D-ribosyl)imidazole-4-carboxamido]succinate => Fumarate + 5-amino-1-(5-phospho-D-ribosyl)imidazole-4-carboxamide  (chloroplast)
   Genes: lcl_NC_003070.9_prot_NP_001185144.1_6383 or lcl_NC_003070.9_prot_NP_174855.2_6382 or lcl_NC_003075.7_prot_NP_193579.2_3161
   Rhea 23920, 23921; KEGG R04559; MetaNetX MNXR189171

Subsystem: MetaCyc:inosine-5'-phosphate biosynthesis II